iMF217_v2 (mfondi/CDKL5_recombinant_production): Reactions with no subsystem (part 3 of 3)
Organism: an organism or community that the file does not name
398 reactions and 167 genes.

267. 8-methyl-3-hydroxy-decanoyl-ACP hydro-lyase, EC 4.2.1.0
   8-methyl-3-hydroxy-decanoyl-ACP <-> H2O + 8-methyl-trans-dec-2-enoyl-ACP  (cytosol)
   Genes: PSHA_RS10005

268. 8-methyl-trans-dec-2-enoyl-ACP:NAD+ oxidoreductase (A-specific), EC 1.3.1.0
   NADH + H+ + 8-methyl-trans-dec-2-enoyl-ACP -> NAD + 8-methyl-decanoyl-ACP  (cytosol)
   Genes: PSHA_RS04295

269. 8-methyl-decanoyl-ACP:malonyl-[acyl-carrier-protein] C-acyltransferase (decarboxylating), EC 2.3.1.0
   H+ + Malonyl-acyl-carrierprotein- + 8-methyl-decanoyl-ACP -> CO2 + ACP + 10-methyl-3-oxo-dodecanoyl-ACP  (cytosol)
   Genes: (PSHA_RS08855 and PSHA_RS16310) or (PSHA_RS16310 and PSHA_RS06795)

270. 10-methyl-3-oxo-dodecanoyl-ACP:NADP+ oxidoreductase, EC 1.1.1.0
   NADPH + H+ + 10-methyl-3-oxo-dodecanoyl-ACP <-> NADP + 10-methyl-3-hydroxy-dodecanoyl-ACP  (cytosol)
   Genes: (PSHA_RS09285 and PSHA_RS04370 and PSHA_RS10505 and PSHA_RS10615) or PSHA_RS08865 or PSHA_RS04275 or PSHA_RS04355

271. 10-methyl-3-hydroxy-dodecanoyl-ACP hydro-lyase, EC 4.2.1.0
   10-methyl-3-hydroxy-dodecanoyl-ACP <-> H2O + 10-methyl-trans-dodec-2-enoyl-ACP  (cytosol)
   Genes: PSHA_RS10005

272. 10-methyl-trans-dodec-2-enoyl-ACP:NAD+ oxidoreductase (A-specific), EC 1.3.1.0
   NADH + H+ + 10-methyl-trans-dodec-2-enoyl-ACP -> NAD + 10-methyl-dodecanoyl-ACP  (cytosol)
   Genes: PSHA_RS04295

273. 10-methyl-dodecanoyl-ACP:malonyl-[acyl-carrier-protein] C-acyltransferase (decarboxylating), EC 2.3.1.0
   H+ + Malonyl-acyl-carrierprotein- + 10-methyl-dodecanoyl-ACP -> CO2 + ACP + 12-methyl-3-oxo-tetra-decanoyl-ACP  (cytosol)
   Genes: (PSHA_RS08855 and PSHA_RS16310) or (PSHA_RS16310 and PSHA_RS06795)

274. 12-methyl-3-oxo-tetra-decanoyl-ACP:NADP+ oxidoreductase, EC 1.1.1.0
   NADPH + H+ + 12-methyl-3-oxo-tetra-decanoyl-ACP <-> NADP + 12-methyl-3-hydroxy-tetra-decanoyl-ACP  (cytosol)
   Genes: (PSHA_RS09285 and PSHA_RS04370 and PSHA_RS10505 and PSHA_RS10615) or PSHA_RS08865 or PSHA_RS04275 or PSHA_RS04355

275. 12-methyl-3-hydroxy-tetra-decanoyl-ACP hydro-lyase, EC 4.2.1.0
   12-methyl-3-hydroxy-tetra-decanoyl-ACP <-> H2O + 12-methyl-trans-tetra-dec-2-enoyl-ACP  (cytosol)
   Genes: PSHA_RS10005

276. 12-methyl-trans-tetra-dec-2-enoyl-ACP:NAD+ oxidoreductase (A-specific), EC 1.3.1.0
   NADH + H+ + 12-methyl-trans-tetra-dec-2-enoyl-ACP -> NAD + 12-methyl-tetra-decanoyl-ACP  (cytosol)
   Genes: PSHA_RS04295

277. 12-methyl-tetra-decanoyl-ACP:malonyl-[acyl-carrier-protein] C-acyltransferase (decarboxylating), EC 2.3.1.0
   H+ + Malonyl-acyl-carrierprotein- + 12-methyl-tetra-decanoyl-ACP -> CO2 + ACP + 14-methyl-3-oxo-hexa-decanoyl-ACP  (cytosol)
   Genes: (PSHA_RS08855 and PSHA_RS16310) or (PSHA_RS16310 and PSHA_RS06795)

278. 14-methyl-3-oxo-hexa-decanoyl-ACP:NADP+ oxidoreductase, EC 1.1.1.0
   NADPH + H+ + 14-methyl-3-oxo-hexa-decanoyl-ACP <-> NADP + 14-methyl-3-hydroxy-hexa-decanoyl-ACP  (cytosol)
   Genes: (PSHA_RS09285 and PSHA_RS04370 and PSHA_RS10505 and PSHA_RS10615) or PSHA_RS08865 or PSHA_RS04275 or PSHA_RS04355

279. 14-methyl-3-hydroxy-hexa-decanoyl-ACP hydro-lyase, EC 4.2.1.0
   14-methyl-3-hydroxy-hexa-decanoyl-ACP <-> H2O + 14-methyl-trans-hexa-dec-2-enoyl-ACP  (cytosol)
   Genes: PSHA_RS10005

280. 14-methyl-trans-hexa-dec-2-enoyl-ACP:NAD+ oxidoreductase (A-specific), EC 1.3.1.0
   NADH + H+ + 14-methyl-trans-hexa-dec-2-enoyl-ACP -> NAD + 14-methyl-hexa-decanoyl-ACP  (cytosol)
   Genes: PSHA_RS04295

281. 5-methyl-3-oxo-hexanoyl-ACP:NADP+ oxidoreductase, EC 1.1.1.0
   NADPH + H+ + 5-methyl-3-oxo-hexanoyl-ACP <-> NADP + 5-methyl-3-hydroxy-hexanoyl-ACP  (cytosol)
   Genes: (PSHA_RS09285 and PSHA_RS04370 and PSHA_RS10505 and PSHA_RS10615) or PSHA_RS08865 or PSHA_RS04275 or PSHA_RS04355

282. 5-methyl-3-hydroxy-hexanoyl-ACP hydro-lyase, EC 4.2.1.0
   5-methyl-3-hydroxy-hexanoyl-ACP <-> H2O + 5-methyl-trans-hex-2-enoyl-ACP  (cytosol)
   Genes: PSHA_RS10005

283. 5-methyl-trans-hex-2-enoyl-ACP:NAD+ oxidoreductase (A-specific), EC 1.3.1.0
   NADH + H+ + 5-methyl-trans-hex-2-enoyl-ACP -> NAD + 5-methyl-hexanoyl-ACP  (cytosol)
   Genes: PSHA_RS04295

284. 5-methyl-hexanoyl-ACP:malonyl-[acyl-carrier-protein] C-acyltransferase (decarboxylating), EC 2.3.1.0
   H+ + Malonyl-acyl-carrierprotein- + 5-methyl-hexanoyl-ACP -> CO2 + ACP + 7-methyl-3-oxo-octanoyl-ACP  (cytosol)
   Genes: (PSHA_RS08855 and PSHA_RS16310) or (PSHA_RS16310 and PSHA_RS06795)

285. 7-methyl-3-oxo-octanoyl-ACP:NADP+ oxidoreductase, EC 1.1.1.0
   NADPH + H+ + 7-methyl-3-oxo-octanoyl-ACP <-> NADP + 7-methyl-3-hydroxy-octanoyl-ACP  (cytosol)
   Genes: (PSHA_RS09285 and PSHA_RS04370 and PSHA_RS10505 and PSHA_RS10615) or PSHA_RS08865 or PSHA_RS04275 or PSHA_RS04355

286. 7-methyl-3-hydroxy-octanoyl-ACP hydro-lyase, EC 4.2.1.0
   7-methyl-3-hydroxy-octanoyl-ACP <-> H2O + 7-methyl-trans-oct-2-enoyl-ACP  (cytosol)
   Genes: PSHA_RS10005

287. 7-methyl-trans-oct-2-enoyl-ACP:NAD+ oxidoreductase (A-specific), EC 1.3.1.0
   NADH + H+ + 7-methyl-trans-oct-2-enoyl-ACP -> NAD + 7-methyl-octanoyl-ACP  (cytosol)
   Genes: PSHA_RS04295

288. 7-methyl-octanoyl-ACP:malonyl-[acyl-carrier-protein] C-acyltransferase (decarboxylating), EC 2.3.1.0
   H+ + Malonyl-acyl-carrierprotein- + 7-methyl-octanoyl-ACP -> CO2 + ACP + 9-methyl-3-oxo-decanoyl-ACP  (cytosol)
   Genes: (PSHA_RS08855 and PSHA_RS16310) or (PSHA_RS16310 and PSHA_RS06795)

289. 9-methyl-3-oxo-decanoyl-ACP:NADP+ oxidoreductase, EC 1.1.1.0
   NADPH + H+ + 9-methyl-3-oxo-decanoyl-ACP <-> NADP + 9-methyl-3-hydroxy-decanoyl-ACP  (cytosol)
   Genes: (PSHA_RS09285 and PSHA_RS04370 and PSHA_RS10505 and PSHA_RS10615) or PSHA_RS08865 or PSHA_RS04275 or PSHA_RS04355

290. 9-methyl-3-hydroxy-decanoyl-ACP hydro-lyase, EC 4.2.1.0
   9-methyl-3-hydroxy-decanoyl-ACP <-> H2O + 9-methyl-trans-dec-2-enoyl-ACP  (cytosol)
   Genes: PSHA_RS10005

291. 9-methyl-trans-dec-2-enoyl-ACP:NAD+ oxidoreductase (A-specific), EC 1.3.1.0
   NADH + H+ + 9-methyl-trans-dec-2-enoyl-ACP -> NAD + 9-methyl-decanoyl-ACP  (cytosol)
   Genes: PSHA_RS04295

292. 9-methyl-decanoyl-ACP:malonyl-[acyl-carrier-protein] C-acyltransferase (decarboxylating), EC 2.3.1.0
   H+ + Malonyl-acyl-carrierprotein- + 9-methyl-decanoyl-ACP -> CO2 + ACP + 11-methyl-3-oxo-dodecanoyl-ACP  (cytosol)
   Genes: (PSHA_RS08855 and PSHA_RS16310) or (PSHA_RS16310 and PSHA_RS06795)

293. 11-methyl-3-oxo-dodecanoyl-ACP:NADP+ oxidoreductase, EC 1.1.1.0
   NADPH + H+ + 11-methyl-3-oxo-dodecanoyl-ACP <-> NADP + 11-methyl-3-hydroxy-dodecanoyl-ACP  (cytosol)
   Genes: (PSHA_RS09285 and PSHA_RS04370 and PSHA_RS10505 and PSHA_RS10615) or PSHA_RS08865 or PSHA_RS04275 or PSHA_RS04355

294. 11-methyl-3-hydroxy-dodecanoyl-ACP hydro-lyase, EC 4.2.1.0
   11-methyl-3-hydroxy-dodecanoyl-ACP <-> H2O + 11-methyl-trans-dodec-2-enoyl-ACP  (cytosol)
   Genes: PSHA_RS10005

295. 11-methyl-trans-dodec-2-enoyl-ACP:NAD+ oxidoreductase (A-specific), EC 1.3.1.0
   NADH + H+ + 11-methyl-trans-dodec-2-enoyl-ACP -> NAD + 11-methyl-dodecanoyl-ACP  (cytosol)
   Genes: PSHA_RS04295

296. 11-methyl-dodecanoyl-ACP:malonyl-[acyl-carrier-protein] C-acyltransferase (decarboxylating), EC 2.3.1.0
   H+ + Malonyl-acyl-carrierprotein- + 11-methyl-dodecanoyl-ACP -> CO2 + ACP + 13-methyl-3-oxo-tetra-decanoyl-ACP  (cytosol)
   Genes: (PSHA_RS08855 and PSHA_RS16310) or (PSHA_RS16310 and PSHA_RS06795)

297. 13-methyl-3-oxo-tetra-decanoyl-ACP:NADP+ oxidoreductase, EC 1.1.1.0
   NADPH + H+ + 13-methyl-3-oxo-tetra-decanoyl-ACP <-> NADP + 13-methyl-3-hydroxy-tetra-decanoyl-ACP  (cytosol)
   Genes: (PSHA_RS09285 and PSHA_RS04370 and PSHA_RS10505 and PSHA_RS10615) or PSHA_RS08865 or PSHA_RS04275 or PSHA_RS04355

298. 13-methyl-3-hydroxy-tetra-decanoyl-ACP hydro-lyase, EC 4.2.1.0
   13-methyl-3-hydroxy-tetra-decanoyl-ACP <-> H2O + 13-methyl-trans-tetra-dec-2-enoyl-ACP  (cytosol)
   Genes: PSHA_RS10005

299. 13-methyl-trans-tetra-dec-2-enoyl-ACP:NAD+ oxidoreductase (A-specific), EC 1.3.1.0
   NADH + H+ + 13-methyl-trans-tetra-dec-2-enoyl-ACP -> NAD + 13-methyl-tetra-decanoyl-ACP  (cytosol)
   Genes: PSHA_RS04295

300. 13-methyl-tetra-decanoyl-ACP:malonyl-[acyl-carrier-protein] C-acyltransferase (decarboxylating), EC 2.3.1.0
   H+ + Malonyl-acyl-carrierprotein- + 13-methyl-tetra-decanoyl-ACP -> CO2 + ACP + 15-methyl-3-oxo-hexa-decanoyl-ACP  (cytosol)
   Genes: (PSHA_RS08855 and PSHA_RS16310) or (PSHA_RS16310 and PSHA_RS06795)

301. 15-methyl-3-oxo-hexa-decanoyl-ACP:NADP+ oxidoreductase, EC 1.1.1.0
   NADPH + H+ + 15-methyl-3-oxo-hexa-decanoyl-ACP <-> NADP + 15-methyl-3-hydroxy-hexa-decanoyl-ACP  (cytosol)
   Genes: (PSHA_RS09285 and PSHA_RS04370 and PSHA_RS10505 and PSHA_RS10615) or PSHA_RS08865 or PSHA_RS04275 or PSHA_RS04355

302. 15-methyl-3-hydroxy-hexa-decanoyl-ACP hydro-lyase, EC 4.2.1.0
   15-methyl-3-hydroxy-hexa-decanoyl-ACP <-> H2O + 15-methyl-trans-hexa-dec-2-enoyl-ACP  (cytosol)
   Genes: PSHA_RS10005

303. 15-methyl-trans-hexa-dec-2-enoyl-ACP:NAD+ oxidoreductase (A-specific), EC 1.3.1.0
   NADH + H+ + 15-methyl-trans-hexa-dec-2-enoyl-ACP -> NAD + 15-methyl-hexa-decanoyl-ACP  (cytosol)
   Genes: PSHA_RS04295

304. 4-methyl-3-oxo-pentanoyl-ACP:NADP+ oxidoreductase, EC 1.1.1.0
   NADPH + H+ + 4-methyl-3-oxo-pentanoyl-ACP <-> NADP + 4-methyl-3-hydroxy-pentanoyl-ACP  (cytosol)
   Genes: (PSHA_RS09285 and PSHA_RS04370 and PSHA_RS10505 and PSHA_RS10615) or PSHA_RS08865 or PSHA_RS04275 or PSHA_RS04355

305. 4-methyl-3-hydroxy-pentanoyl-ACP hydro-lyase, EC 4.2.1.0
   4-methyl-3-hydroxy-pentanoyl-ACP <-> H2O + 4-methyl-trans-pent-2-enoyl-ACP  (cytosol)
   Genes: PSHA_RS10005

306. 4-methyl-trans-pent-2-enoyl-ACP:NAD+ oxidoreductase (A-specific), EC 1.3.1.0
   NADH + H+ + 4-methyl-trans-pent-2-enoyl-ACP -> NAD + 4-methyl-pentanoyl-ACP  (cytosol)
   Genes: PSHA_RS04295

307. 4-methyl-pentanoyl-ACP:malonyl-[acyl-carrier-protein] C-acyltransferase (decarboxylating), EC 2.3.1.0
   H+ + Malonyl-acyl-carrierprotein- + 4-methyl-pentanoyl-ACP -> CO2 + ACP + 6-methyl-3-oxo-heptanoyl-ACP  (cytosol)
   Genes: (PSHA_RS08855 and PSHA_RS16310) or (PSHA_RS16310 and PSHA_RS06795)

308. 6-methyl-3-oxo-heptanoyl-ACP:NADP+ oxidoreductase, EC 1.1.1.0
   NADPH + H+ + 6-methyl-3-oxo-heptanoyl-ACP <-> NADP + 6-methyl-3-hydroxy-heptanoyl-ACP  (cytosol)
   Genes: (PSHA_RS09285 and PSHA_RS04370 and PSHA_RS10505 and PSHA_RS10615) or PSHA_RS08865 or PSHA_RS04275 or PSHA_RS04355

309. 6-methyl-3-hydroxy-heptanoyl-ACP hydro-lyase, EC 4.2.1.0
   6-methyl-3-hydroxy-heptanoyl-ACP <-> H2O + 6-methyl-trans-hept-2-enoyl-ACP  (cytosol)
   Genes: PSHA_RS10005

310. 6-methyl-trans-hept-2-enoyl-ACP:NAD+ oxidoreductase (A-specific), EC 1.3.1.0
   NADH + H+ + 6-methyl-trans-hept-2-enoyl-ACP -> NAD + 6-methyl-heptanoyl-ACP  (cytosol)
   Genes: PSHA_RS04295

311. 6-methyl-heptanoyl-ACP:malonyl-[acyl-carrier-protein] C-acyltransferase (decarboxylating), EC 2.3.1.0
   H+ + Malonyl-acyl-carrierprotein- + 6-methyl-heptanoyl-ACP -> CO2 + ACP + 8-methyl-3-oxo-nonanoyl-ACP  (cytosol)
   Genes: (PSHA_RS08855 and PSHA_RS16310) or (PSHA_RS16310 and PSHA_RS06795)

312. 8-methyl-3-oxo-nonanoyl-ACP:NADP+ oxidoreductase, EC 1.1.1.0
   NADPH + H+ + 8-methyl-3-oxo-nonanoyl-ACP <-> NADP + 8-methyl-3-hydroxy-nonanoyl-ACP  (cytosol)
   Genes: (PSHA_RS09285 and PSHA_RS04370 and PSHA_RS10505 and PSHA_RS10615) or PSHA_RS08865 or PSHA_RS04275 or PSHA_RS04355

313. 8-methyl-3-hydroxy-nonanoyl-ACP hydro-lyase, EC 4.2.1.0
   8-methyl-3-hydroxy-nonanoyl-ACP <-> H2O + 8-methyl-trans-non-2-enoyl-ACP  (cytosol)
   Genes: PSHA_RS10005

314. 8-methyl-trans-non-2-enoyl-ACP:NAD+ oxidoreductase (A-specific), EC 1.3.1.0
   NADH + H+ + 8-methyl-trans-non-2-enoyl-ACP -> NAD + 8-methyl-nonanoyl-ACP  (cytosol)
   Genes: PSHA_RS04295

315. 8-methyl-nonanoyl-ACP:malonyl-[acyl-carrier-protein] C-acyltransferase (decarboxylating), EC 2.3.1.0
   H+ + Malonyl-acyl-carrierprotein- + 8-methyl-nonanoyl-ACP -> CO2 + ACP + 10-methyl-3-oxo-undecanoyl-ACP  (cytosol)
   Genes: (PSHA_RS08855 and PSHA_RS16310) or (PSHA_RS16310 and PSHA_RS06795)

316. 10-methyl-3-oxo-undecanoyl-ACP:NADP+ oxidoreductase, EC 1.1.1.0
   NADPH + H+ + 10-methyl-3-oxo-undecanoyl-ACP <-> NADP + 10-methyl-3-hydroxy-undecanoyl-ACP  (cytosol)
   Genes: (PSHA_RS09285 and PSHA_RS04370 and PSHA_RS10505 and PSHA_RS10615) or PSHA_RS08865 or PSHA_RS04275 or PSHA_RS04355

317. 10-methyl-3-hydroxy-undecanoyl-ACP hydro-lyase, EC 4.2.1.0
   10-methyl-3-hydroxy-undecanoyl-ACP <-> H2O + 10-methyl-trans-undec-2-enoyl-ACP  (cytosol)
   Genes: PSHA_RS10005

318. 10-methyl-trans-undec-2-enoyl-ACP:NAD+ oxidoreductase (A-specific), EC 1.3.1.0
   NADH + H+ + 10-methyl-trans-undec-2-enoyl-ACP -> NAD + 10-methyl-undecanoyl-ACP  (cytosol)
   Genes: PSHA_RS04295

319. 10-methyl-undecanoyl-ACP:malonyl-[acyl-carrier-protein] C-acyltransferase (decarboxylating), EC 2.3.1.0
   H+ + Malonyl-acyl-carrierprotein- + 10-methyl-undecanoyl-ACP -> CO2 + ACP + 12-methyl-3-oxo-tridecanoyl-ACP  (cytosol)
   Genes: (PSHA_RS08855 and PSHA_RS16310) or (PSHA_RS16310 and PSHA_RS06795)

320. 12-methyl-3-oxo-tridecanoyl-ACP:NADP+ oxidoreductase, EC 1.1.1.0
   NADPH + H+ + 12-methyl-3-oxo-tridecanoyl-ACP <-> NADP + 12-methyl-3-hydroxy-tridecanoyl-ACP  (cytosol)
   Genes: (PSHA_RS09285 and PSHA_RS04370 and PSHA_RS10505 and PSHA_RS10615) or PSHA_RS08865 or PSHA_RS04275 or PSHA_RS04355

321. 12-methyl-3-hydroxy-tridecanoyl-ACP hydro-lyase, EC 4.2.1.0
   12-methyl-3-hydroxy-tridecanoyl-ACP <-> H2O + 12-methyl-trans-tridec-2-enoyl-ACP  (cytosol)
   Genes: PSHA_RS10005

322. 12-methyl-trans-tridec-2-enoyl-ACP:NAD+ oxidoreductase (A-specific), EC 1.3.1.0
   NADH + H+ + 12-methyl-trans-tridec-2-enoyl-ACP -> NAD + 12-methyl-tridecanoyl-ACP  (cytosol)
   Genes: PSHA_RS04295

323. 12-methyl-tridecanoyl-ACP:malonyl-[acyl-carrier-protein] C-acyltransferase (decarboxylating), EC 2.3.1.0
   H+ + Malonyl-acyl-carrierprotein- + 12-methyl-tridecanoyl-ACP -> CO2 + ACP + 14-methyl-3-oxo-pentadecanoyl-ACP  (cytosol)
   Genes: (PSHA_RS08855 and PSHA_RS16310) or (PSHA_RS16310 and PSHA_RS06795)

324. 14-methyl-3-oxo-pentadecanoyl-ACP:NADP+ oxidoreductase, EC 1.1.1.0
   NADPH + H+ + 14-methyl-3-oxo-pentadecanoyl-ACP <-> NADP + 14-methyl-3-hydroxy-pentadecanoyl-ACP  (cytosol)
   Genes: (PSHA_RS09285 and PSHA_RS04370 and PSHA_RS10505 and PSHA_RS10615) or PSHA_RS08865 or PSHA_RS04275 or PSHA_RS04355

325. 14-methyl-3-hydroxy-pentadecanoyl-ACP hydro-lyase, EC 4.2.1.0
   14-methyl-3-hydroxy-pentadecanoyl-ACP <-> H2O + 14-methyl-trans-pentadec-2-enoyl-ACP  (cytosol)
   Genes: PSHA_RS10005

326. 14-methyl-trans-pentadec-2-enoyl-ACP:NAD+ oxidoreductase (A-specific), EC 1.3.1.0
   NADH + H+ + 14-methyl-trans-pentadec-2-enoyl-ACP -> NAD + 14-methyl-pentadecanoyl-ACP  (cytosol)
   Genes: PSHA_RS04295

327. isoheptadecanoyl-CDPdiacylglycerol-serine O-phosphatidyltransferase, EC 2.7.8.8
   L-Serine + CDP-1,2-diisoheptadecanoylglycerol -> CMP + H+ + Diisoheptadecanoylphosphatidylserine  (cytosol)
   Genes: PSHA_RS08430

328. isoheptadecanoyl-phosphatidylserine decarboxylase, EC 4.1.1.65
   2 H+ + Diisoheptadecanoylphosphatidylserine <-> CO2 + Diisoheptadecanoylphosphatidylethanolamine  (cytosol)
   Genes: PSHA_RS02355

329. Acetyl-CoA:maltose O-acetyltransferase, EC 2.3.1.79
   Acetyl-CoA + Maltose <-> CoA + Acetyl-maltose  (cytosol)
   Genes: PSHA_RS14710
   Note: KEGG_RID:R01556
PROTEIN_CLASS:2.3.1.79

330. citrate hydro-lyase, EC 4.2.1.3
   Citrate <-> Isocitrate  (cytosol)
   Genes: PSHA_RS00925 and PSHA_RS00810
   Note: KEGG_RID:R01324

331. aldehyde dehydrogenase (glyoxylate, NAD)
   H2O + NAD + Glyoxalate <-> NADH + 2 H+ + Oxalate  (cytosol)
   Genes: PSHA_RS15910

332. NCAIR synthetase and NCAIR mutase
   ATP + H2CO3 + AIR -> ADP + Phosphate + H+ + 5'-Phosphoribosyl-4-carboxy-5-aminoimidazole  (cytosol)
   Genes: PSHA_RS07725 and PSHA_RS07720

333. acyl-CoA dehydrogenase (octanoyl-CoA), EC 1.3.99.3
   NADH + H+ + (2E)-Octenoyl-CoA -> NAD + Octanoyl-CoA  (cytosol)
   Genes: PSHA_RS16655 or (PSHA_RS04430 and PSHA_RS09640 and PSHA_RS10515) or PSHA_RS09485 or PSHA_RS04325

334. diacylglycerol kinase (n-C16:0), EC 2.7.1.107
   ATP + 1,2-Diacyl-sn-glycerol dihexadecanoyl -> ADP + 1,2-dihexadecanoyl-sn-glycerol 3-phosphate  (cytosol)
   Genes: PSHA_RS13630 or PSHA_RS13685

335. nitric oxide, NADPH2:oxygen oxidoreductase, EC 1.14.12.17
   NADPH + 2 O2 + 2 NO <-> NADP + H+ + 2 Nitrate  (cytosol)
   Genes: PSHA_RS14135
   Note: KEGG_RID:R05725
PROTEIN_CLASS:1.14.12.17

336. nitric oxide, NAD(P)H2:oxygen oxidoreductase, EC 1.14.12.17
   NADH + 2 O2 + 2 NO <-> NAD + H+ + 2 Nitrate  (cytosol)
   Genes: PSHA_RS14135
   Note: KEGG_RID:R05724
PROTEIN_CLASS:1.14.12.17

337. 3-Oxooctodecanoyl-ACP:malonyl-[acyl-carrier-protein] C-acyltransferase (decarboxylating), EC 2.3.1.0
   H+ + hexadecanoyl-acp + Malonyl-acyl-carrierprotein- -> CO2 + ACP + 3-Oxooctodecanoyl-ACP  (cytosol)
   Genes: (PSHA_RS08855 and PSHA_RS16310) or (PSHA_RS16310 and PSHA_RS06795)

338. 3-Hydroxyoctodecanoyl-ACP:NADP+ oxidoreductase, EC 1.1.1.0
   NADPH + H+ + 3-Oxooctodecanoyl-ACP <-> NADP + 3-Hydroxyoctodecanoyl-ACP  (cytosol)
   Genes: (PSHA_RS09285 and PSHA_RS04370 and PSHA_RS10505 and PSHA_RS10615) or PSHA_RS08865 or PSHA_RS04275 or PSHA_RS04355

339. trans-Octodec-2-enoyl-ACP hydro-lyase, EC 4.2.1.0
   3-Hydroxyoctodecanoyl-ACP <-> H2O + trans-Octodec-2-enoyl-ACP  (cytosol)
   Genes: PSHA_RS10005

340. trans-Octodec-2-enoyl-ACP:NAD+ oxidoreductase (A-specific), EC 1.3.1.0
   NADH + H+ + trans-Octodec-2-enoyl-ACP -> NAD + Octodecanoyl-ACP  (cytosol)
   Genes: PSHA_RS04295

341. acyl-CoA dehydrogenase (dodecanoyl-CoA), EC 1.3.99.3
   NADH + H+ + (2E)-Dodecenoyl-CoA -> NAD + Lauroyl-CoA  (cytosol)
   Genes: PSHA_RS16655 or (PSHA_RS04430 and PSHA_RS09640 and PSHA_RS10515) or PSHA_RS09485 or PSHA_RS04325

342. Cystathionine L-homocysteine-lyase (deaminating), EC 4.4.1.8
   H2O + Cystathionine -> NH3 + Pyruvate + Homocysteine  (cytosol)
   Genes: PSHA_RS09510
   Note: KEGG_RID:R01285

343. 2-Acetolactate pyruvate-lyase (carboxylating), EC 2.2.1.6
   TPP + ALCTT <-> Pyruvate + 2-Hydroxyethyl-ThPP  (cytosol)
   Genes: (PSHA_RS13615 and PSHA_RS13620) or (PSHA_RS17075 and PSHA_RS17070)
   Note: KEGG_RID:R03050
PROTEIN_CLASS:2.2.1.6

344. (S)-2-Aceto-2-hydroxybutanoate pyruvate-lyase (carboxylating), EC 2.2.1.6
   2-Oxobutyrate + 2-Hydroxyethyl-ThPP <-> TPP + 2-Aceto-2-hydroxybutanoate  (cytosol)
   Genes: (PSHA_RS13615 and PSHA_RS13620) or (PSHA_RS17075 and PSHA_RS17070)
   Note: KEGG_RID:R04673
PROTEIN_CLASS:2.2.1.6

345. D-Glucose-6-phosphate ketol-isomerase, EC 5.3.1.9
   D-glucose-6-phosphate <-> D-fructose-6-phosphate  (cytosol)
   Genes: PSHA_RS05650
   Note: KEGG_RID:R02740

346. D-Mannose-6-phosphate ketol-isomerase, EC 5.3.1.8
   D-fructose-6-phosphate <-> D-mannose-6-phosphate  (cytosol)
   Genes: GapFill

347. rxn04133
   H2O + 5-Hydroxyisourate -> CO2 + Allantoin  (cytosol)
   Genes: none (spontaneous)
   Note: KEGG_RID:R06064

348. FACOAL140(ISO), EC 6.2.1.3
   ATP + CoA + H+ + fa1 -> PPi + AMP + fa1coa  (cytosol)
   Genes: (PSHA_RS06855 and PSHA_RS17250) or (PSHA_RS10520 and PSHA_RS10530)

349. diacylglycerol kinase (n-C12:0), EC 2.7.1.107
   ATP + 1,2-Diacyl-sn-glycerol didodecanoyl -> ADP + 1,2-didodecanoyl-sn-glycerol 3-phosphate  (cytosol)
   Genes: PSHA_RS13630 or PSHA_RS13685

350. acyl-CoA dehydrogenase (hexadecanoyl-CoA), EC 1.3.99.3
   NADH + H+ + (2E)-Hexadecenoyl-CoA -> NAD + Palmitoyl-CoA  (cytosol)
   Genes: PSHA_RS16655 or (PSHA_RS04430 and PSHA_RS09640 and PSHA_RS10515) or PSHA_RS09485 or PSHA_RS04325

351. diacylglycerol kinase (n-C18:0), EC 2.7.1.107
   ATP + 1,2-Diacyl-sn-glycerol dioctadecanoyl -> ADP + 1,2-dioctadecanoyl-sn-glycerol 3-phosphate  (cytosol)
   Genes: PSHA_RS13630 or PSHA_RS13685

352. NAD kinase (dTTP), EC 2.7.1.23
   NAD + TTP <-> NADP + dTDP  (cytosol)
   Genes: PSHA_RS06020

353. diacylglycerol kinase (n-C14:1), EC 2.7.1.107
   ATP + 1,2-Diacyl-sn-glycerol ditetradec-7-enoyl -> ADP + 1,2-ditetradec-7-enoyl-sn-glycerol 3-phosphate  (cytosol)
   Genes: PSHA_RS13630 or PSHA_RS13685

354. MECDPDH
   NADH + H+ + 2-C-methyl-D-erythritol2-4-cyclodiphosphate -> H2O + NAD + 1-Hydroxy-2-methyl-2-butenyl 4-diphosphate  (cytosol)
   Genes: PSHA_RS15530

355. guanylate kinase (GMP:dATP), EC 2.7.4.8
   dATP + GMP <-> GDP + dADP  (cytosol)
   Genes: PSHA_RS13705

356. rxn04132
   H2O + 5-Hydroxyisourate -> CO2 + (R)-Allantoin  (cytosol)
   Genes: none (spontaneous)
   Note: KEGG_RID:R06063

357. isotetradecanoyl-Diacylglycerol kinase, EC 2.7.1.107
   ATP + 1,2-Diisotetradecanoyl-sn-glycerol -> ADP + 1,2-diisotetradecanoyl-sn-glycerol 3-phosphate  (cytosol)
   Genes: PSHA_RS13630 or PSHA_RS13685

358. FACOAL150(anteiso), EC 6.2.1.3
   ATP + CoA + H+ + fa4 -> PPi + AMP + fa4coa  (cytosol)
   Genes: (PSHA_RS06855 and PSHA_RS17250) or (PSHA_RS10520 and PSHA_RS10530)

359. FACOAL150(ISO), EC 6.2.1.3
   ATP + CoA + H+ + fa3 -> PPi + AMP + fa3coa  (cytosol)
   Genes: (PSHA_RS06855 and PSHA_RS17250) or (PSHA_RS10520 and PSHA_RS10530)

360. Undecaprenyl-diphospho-N-acetylmuramoyl-(N-acetylglucosamine)-, EC 6.3.1.2
   ATP + NH3 + Undecaprenyl-diphospho-N-acetylmuramoyl--N-acetylglucosamine-L-ala-D-glu-meso-2-6-diaminopimeloyl-D-ala-D-ala -> ADP + Phosphate + H+ + Undecaprenyl-diphospho-N-acetylmuramoyl-(N-acetylglucosamine)-L-alanyl-D-glutaminyl-meso-2,6-diaminopimeloyl-D-alanyl-D-alanine  (cytosol)
   Genes: PSHA_RS00845

361. adenylate kinase (Inorganic triphosphate), EC 2.7.4.3
   AMP + H+ + Triphosphate <-> ADP + PPi  (cytosol)
   Genes: PSHA_RS05960

362. diacylglycerol kinase (n-C16:1), EC 2.7.1.107
   ATP + 1,2-Diacyl-sn-glycerol dihexadec-9-enoyl -> ADP + 1,2-dihexadec-9-enoyl-sn-glycerol 3-phosphate  (cytosol)
   Genes: PSHA_RS13630 or PSHA_RS13685

363. Ferredoxin:NADP+ oxidoreductase, EC 1.18.1.2
   NADP + H+ + Reducedferredoxin <-> NADPH + Oxidizedferredoxin  (cytosol)
   Genes: PSHA_RS15270

364. FACOAL170(anteiso), EC 6.2.1.3
   ATP + CoA + H+ + fa12 -> PPi + AMP + fa12coa  (cytosol)
   Genes: (PSHA_RS06855 and PSHA_RS17250) or (PSHA_RS10520 and PSHA_RS10530)

365. Adenosine 3',5'-bisphosphate 3'(2')-phosphohydrolase, EC 3.1.3.7
   H2O + Adenosine 3-5-bisphosphate <-> Phosphate + AMP + H+  (cytosol)
   Genes: PSHA_RS00640
   Note: KEGG_RID:R00188

366. acyl-CoA dehydrogenase (tetradecanoyl-CoA), EC 1.3.99.3
   NADH + H+ + (2E)-Tetradecenoyl-CoA -> NAD + Myristoyl-CoA  (cytosol)
   Genes: PSHA_RS16655 or (PSHA_RS04430 and PSHA_RS09640 and PSHA_RS10515) or PSHA_RS09485 or PSHA_RS04325

367. succinate dehyrdogenase
   FADH2 + Ubiquinone-8 <-> FAD + Ubiquinol-8  (cytosol)
   Genes: PSHA_RS08095 and PSHA_RS08090 and PSHA_RS08085 and PSHA_RS08080

368. NADPH:protein-disulfide oxidoreductase, EC 1.8.1.8
   NADP + Protein dithiol <-> NADPH + H+ + Protein disulfide  (cytosol)
   Genes: PSHA_RS01305
   Note: KEGG_RID:R03914
PROTEIN_CLASS:1.8.1.8

369. Undecaprenyl-diphospho-N-acetylmuramoyl-(N-acetylglucosamine)-, EC 6.3.1.2
   ATP + NH3 + Undecaprenyl-diphospho-N-acetylmuramoyl-(N-acetylglucosamine)-L-alanyl-D-glutamyl-L-lysyl-D-alanyl-D-alanine -> ADP + Phosphate + H+ + Undecaprenyl-diphospho-N-acetylmuramoyl-(N-acetylglucosamine)-L-alanyl-D-glutaminyl-L-lysyl-D-alanyl-D-alanine  (cytosol)
   Genes: PSHA_RS00845

370. 3-Hydroxy-2-methylpropanoate:NAD+ oxidoreductase, EC 1.1.1.31
   NAD + 3-Hydroxyisobutyrate <-> NADH + H+ + 3-Oxo-2-methylpropanoate  (cytosol)
   Genes: (PSHA_RS00055 and PSHA_RS08590 and PSHA_RS04715 and PSHA_RS01980) or PSHA_RS07185
   Note: KEGG_RID:R02047
PROTEIN_CLASS:1.1.1.31

371. 2-Methyl-3-oxopropanoate:NAD+ oxidoreductase (CoA-propanoylating), EC 1.2.1.27
   NAD + CoA + 3-Oxo-2-methylpropanoate <-> NADH + CO2 + Propionyl-CoA  (cytosol)
   Genes: PSHA_RS07165
   Note: KEGG_RID:R00935
PROTEIN_CLASS:1.2.1.27

372. Nitrous-oxide:(acceptor) oxidoreductase (NO-forming), EC 1.7.99.7
   H+ + Quinol + 2 NO <-> H2O + Chinone + Nitrous oxide  (cytosol)
   Genes: PSHA_RS11905

373. 2-Acetolactate methylmutase, EC 5.4.99.3
   ALCTT <-> 2-Oxo-3-hydroxyisovalerate  (cytosol)
   Genes: PSHA_RS04145
   Note: KEGG_RID:R05071
PROTEIN_CLASS:5.4.99.3

374. 2-octaprenyl-6-methoxyphenol hydroxylase
   O2 + 2-Octaprenyl-6-methoxyphenol -> H2O + 2-Octaprenyl-6-methoxy-1,4-benzoquinone  (cytosol)
   Genes: PSHA_RS02765

375. FACOAL160(ISO), EC 6.2.1.3
   ATP + CoA + H+ + fa6 -> PPi + AMP + fa6coa  (cytosol)
   Genes: (PSHA_RS06855 and PSHA_RS17250) or (PSHA_RS10520 and PSHA_RS10530)

376. Dihydrolipoamide:NAD+ oxidoreductase, EC 1.8.1.4
   NAD + Dihydrolipoamide -> NADH + H+ + Lipoamide  (cytosol)
   Genes: PSHA_RS01940 or PSHA_RS03700
   Note: KEGG_RID:R07618
PROTEIN_CLASS:1.8.1.4

377. acyl-CoA dehydrogenase (decanoyl-CoA), EC 1.3.99.3
   NADH + H+ + (2E)-Decenoyl-CoA -> NAD + Decanoyl-CoA  (cytosol)
   Genes: PSHA_RS16655 or (PSHA_RS04430 and PSHA_RS09640 and PSHA_RS10515) or PSHA_RS09485 or PSHA_RS04325

378. (S)-2-methylbutanoyl-CoA:acceptor 2,3-oxidoreductase, EC 1.3.99.3
   FAD + 2-Methylbutyryl-CoA <-> FADH2 + Tiglyl-CoA  (cytosol)
   Genes: PSHA_RS07170

379. Ferrocytochrome-c:oxygen oxidoreductase, EC 1.7.2.1, 1.9.3.1
   O2 + 4 H+ + 4 Cytochrome c2+ <-> 2 H2O + 4 Cytochrome c3+  (cytosol)
   Genes: (PSHA_RS09035 and PSHA_RS09040 and PSHA_RS09045 and PSHA_RS09050) or (PSHA_RS14080 and PSHA_RS14090 and PSHA_RS14095)
   Note: KEGG_RID:R00081
PROTEIN_CLASS:1.9.3.1

380. Sulfate adenyltransferase, EC 2.7.7.4
   H2O + ATP + GTP + Sulfate <-> Phosphate + PPi + GDP + APS  (cytosol)
   Genes: PSHA_RS01040 and PSHA_RS01035

381. RNA transcription
   100 H2O + 127 ATP + 20 GTP + 20 CTP + 30 UTP -> RNA transcription + 100 ADP + 100 Phosphate + 100 PPi + 100 H+  (cytosol)
   Genes: PSHA_RS04865 and PSHA_RS14840 and PSHA_RS03060 and PSHA_RS01720 and PSHA_RS13770 and PSHA_RS10300 and PSHA_RS03575 and PSHA_RS04610 and PSHA_RS01100 and PSHA_RS01095

382. (S)-2-methylbutanoyl-CoA:oxygen 2,3-oxidoreductase, EC 1.3.99.2
   O2 + 2 2-Methylbutyryl-CoA -> 2 H2O + 2 Tiglyl-CoA  (cytosol)
   Genes: PSHA_RS16655 or (PSHA_RS04430 and PSHA_RS09640 and PSHA_RS10515) or PSHA_RS09485 or PSHA_RS04325

383. isochorismate:2-oxoglutarate:cyclodienyltransferase(decarboxylating,, EC 2.5.1.64
   2-Oxoglutarate + H+ + Isochorismate -> CO2 + Pyruvate + SHCHC  (cytosol)
   Genes: AUTOCOMPLETION

384. O-Succinylbenzoyl-CoA 1,4-dihydroxy-2-naphthoate-lyase, EC 4.1.3.36
   Succinylbenzoyl-CoA -> CoA + 1-4-Dihydroxy-2-naphthoate  (cytosol)
   Genes: AUTOCOMPLETION
   Note: KEGG_RID:R04150

385. DNA synthesis
   100 H2O + 100 ATP + 30 dATP + 20 dGTP + 20 dCTP + 30 TTP -> DNA + 100 ADP + 100 Phosphate + 100 H+  (cytosol)
   Genes: PSHA_RS06625 and PSHA_RS06590 and PSHA_RS06390 and PSHA_RS09385 and PSHA_RS13415 and PSHA_RS13305 and PSHA_RS05030 and PSHA_RS12735 and PSHA_RS12725 and PSHA_RS00020 and PSHA_RS00010 and PSHA_RS00005 and PSHA_RS08835 and PSHA_RS01725 and PSHA_RS05320 and PSHA_RS05310 and PSHA_RS06995 and PSHA_RS09955 and PSHA_RS05930 and PSHA_RS00610

386. Glycogen bisynthesis
   ATP + 5 D-Glucose <-> 3 H2O + ADP + Phosphate + H+ + Glycogen  (cytosol)
   Genes: PSHA_RS06640

387. Lipooligosaccharide synthesis (STILL REQUIRES ATP!!!)
   D-Galactose 1-phosphate + D-Mannose1-phosphate + 2 beta-D-Glucose 6-phosphate + KDO + D-Glycero-D-manno-heptose7-phosphate -> Lipooligosaccharide  (cytosol)
   Genes: GapFill

388. protein synthesis reaction
   19974 H2O + 4.2 ATP + 19974 GTP + 505 L-Lysyl-tRNA + 1083 L-Alanyl-tRNA + 777 L-Leucyl-tRNA + 449 L-Arginyl-tRNA + 524 Gln-tRNA(Gln) + 934 Glycyl-tRNA(Gly) + 257 L-Methionyl-tRNA + 598 L-Seryl-tRNA(Ser) + 596 L-Valyl-tRNA(Val) + 436 L-Prolyl-tRNA(Pro) + 253 L-Tyrosyl-tRNA(Tyr) + 660 L-Aspartyl-tRNA(Asp) + 612 L-Glutamyl-tRNA-Glu + 177 L-Histidyl-tRNA(His) + 556 L-Threonyl-tRNA(Thr) + 107 L-Cysteinyl-tRNA(Cys) + 506 L-Isoleucyl-tRNA(Ile) + 505 Asn-tRNA(Asn) + 330 L-Phenylalanyl-tRNA(Phe) + 125 L-Tryptophanyl-tRNA(Trp) -> 19944 Phosphate + 19944 GDP + Protein + 253 tRNA(Tyr) + 1083 tRNA(Ala) + 449 tRNA(Arg) + 505 tRNA(Asn) + 660 tRNA(Asp) + 107 tRNA(Cys) + 524 tRNA(Gln) + 612 tRNA-Glu + 934 tRNA(Gly) + 177 tRNA(His) + 506 tRNA(Ile) + 777 tRNA(Leu) + 505 tRNA(Lys) + 257 tRNA(Met) + 330 tRNA(Phe) + 436 tRNA(Pro) + 598 tRNA(Ser) + 556 tRNA(Thr) + 125 tRNA(Trp) + 596 tRNA(Val)  (cytosol)
   Genes: GapFill

389. Demand reaction for cpd12285_c
   N-Formylmethionyl-tRNA ->  (cytosol)
   Genes: PSHA_RS10285 or PSHA_RS17375
   Note: KEGG_RID:R02291

390. Demand reaction for cpd00089_c
   Glucose-1-phosphate ->  (cytosol)
   Genes: GapFill

391. Demand reaction for cpd12100_c
   Glycyl-tRNA(Gly) ->  (cytosol)
   Genes: GapFill

392. Demand for cpd10515_c
   Fe2+ ->  (cytosol)
   Genes: GapFill
   Note: KEGG_RID:R02325

393. ATP:D-fructose 6-phosphotransferase, EC 2.7.1.1, 2.7.1.4
   D-Fructose -> ADP + D-fructose-6-phosphate  (cytosol)
   Genes: PSHA_RS15860

394. Acid:CoA ligase (AMP-forming), EC 6.2.1.2
   ATP + CoA <-> PPi + AMP + Acyl-CoA  (cytosol)
   Genes: GapFill

395. 4-amino-2-methyl-5-phosphomethylpyrimidine synthetase
   H2O + NAD + AIR -> NADH + 2 Formate + 4 H+  (cytosol)
   Genes: PSHA_RS02325

396. Biothin synthesis reaction, EC 2.7.7.73
   C15814 <-> C15815  (cytosol)
   Genes: PSHA_RS11245

397. Acetyl-CoA:carbon-dioxide ligase (ADP-forming), EC 6.4.1.2
   Acetyl-CoA + Carboxybiotin-carboxyl-carrier protein <-> Malonyl-CoA + Holo-[carboxylase]  (cytosol)
   Genes: PSHA_RS10270 and PSHA_RS09950
   Note: KEGG_RID:R04386
PROTEIN_CLASS:6.4.1.2

398. biotin-carboxyl-carrier-protein:carbon-dioxide ligase (ADP-forming), EC 6.3.4.14
   ATP + H2CO3 + Holo-[carboxylase] <-> ADP + Phosphate + H+ + Carboxybiotin-carboxyl-carrier protein  (cytosol)
   Genes: PSHA_RS01320 and PSHA_RS01315
   Note: KEGG_RID:R04385
PROTEIN_CLASS:6.3.4.14